A KEGG organism pathway
Organism: Pseudomonas atacamensis (Prokaryotes > Bacteria > other Gammaproteobacteria > Pseudomonas)
The steps and any description are KEGG's general ones. This genome's genes are matched to them by orthology.
Only part of this genome's gene assignments is listed here.

Reaction sequence 1 (genes listed for only part of it)
(1) Pyruvate => (S)-2-Acetolactate. (S)-2-Acetolactate + CO2 <=> 2 Pyruvate (R00226, EC 2.2.1.6). Catalysed by acetolactate synthase I/II/III large subunit: JWU58_05090; acetolactate synthase I/III small subunit: ilvN (JWU58_05095).
(2) (S)-2-Acetolactate <=> 3-Hydroxy-3-methyl-2-oxobutanoic acid (R05071, EC 1.1.1.86). Catalysed by ketol-acid reductoisomerase: ilvC (JWU58_05100).
(3) 3-Hydroxy-3-methyl-2-oxobutanoic acid => (R)-2,3-Dihydroxy-3-methylbutanoate. (R)-2,3-Dihydroxy-3-methylbutanoate + NADP+ <=> 3-Hydroxy-3-methyl-2-oxobutanoic acid + NADPH + H+ (R04440, EC 1.1.1.86). Catalysed by ketol-acid reductoisomerase: ilvC.
Alternative to steps 2-3: (S)-2-Acetolactate => (R)-2,3-Dihydroxy-3-methylbutanoate. (R)-2,3-Dihydroxy-3-methylbutanoate + NADP+ <=> (S)-2-Acetolactate + NADPH + H+ (R04439, EC 1.1.1.86). Catalysed by ketol-acid reductoisomerase: ilvC.
(4) (R)-2,3-Dihydroxy-3-methylbutanoate => 3-Methyl-2-oxobutanoic acid. (R)-2,3-Dihydroxy-3-methylbutanoate <=> 3-Methyl-2-oxobutanoic acid + H2O (R04441, EC 4.2.1.9). Catalysed by dihydroxy-acid dehydratase: ilvD (JWU58_02285).
(5) 3-Methyl-2-oxobutanoic acid <=> L-Valine. Reaction R01214.
(6) New starting compound: 2-Oxobutanoate => (S)-2-Aceto-2-hydroxybutanoate. Pyruvate + 2-Oxobutanoate <=> (S)-2-Aceto-2-hydroxybutanoate + CO2 (R08648, EC 2.2.1.6). Catalysed by acetolactate synthase I/II/III large subunit: JWU58_05090; acetolactate synthase I/III small subunit: ilvN.
(7) (S)-2-Aceto-2-hydroxybutanoate <=> (R)-3-Hydroxy-3-methyl-2-oxopentanoate (R05069, EC 1.1.1.86). Catalysed by ketol-acid reductoisomerase: ilvC.
(8) (R)-3-Hydroxy-3-methyl-2-oxopentanoate => (R)-2,3-Dihydroxy-3-methylpentanoate. (R)-2,3-Dihydroxy-3-methylpentanoate + NADP+ <=> (R)-3-Hydroxy-3-methyl-2-oxopentanoate + NADPH + H+ (R05068, EC 1.1.1.86). Catalysed by ketol-acid reductoisomerase: ilvC.
(9) (R)-2,3-Dihydroxy-3-methylpentanoate => (S)-3-Methyl-2-oxopentanoic acid. (R)-2,3-Dihydroxy-3-methylpentanoate <=> (S)-3-Methyl-2-oxopentanoic acid + H2O (R05070, EC 4.2.1.9). Catalysed by dihydroxy-acid dehydratase: ilvD.
(10) (S)-3-Methyl-2-oxopentanoic acid <=> L-Isoleucine. Reaction R02199.

Reaction sequence 2
(1) Oxaloacetate + Acetyl-CoA => Citrate. Citrate + CoA <=> Acetyl-CoA + H2O + Oxaloacetate (R00351, EC 2.3.3.1, 2.3.3.5). Catalysed by citrate synthase: gltA (JWU58_19625); 2-methylcitrate synthase: prpC (JWU58_18515).
(2) Citrate => Isocitrate. Citrate <=> cis-Aconitate + H2O (R01325, EC 4.2.1.3). Catalysed by aconitate hydratase 2 / 2-methylisocitrate dehydratase: acnB (JWU58_11540); aconitate hydratase A / 2-methylisocitrate dehydratase: acnA (JWU58_09355). Then: Isocitrate <=> cis-Aconitate + H2O (R01900, EC 4.2.1.3). Catalysed by aconitate hydratase 2 / 2-methylisocitrate dehydratase: acnB; aconitate hydratase A / 2-methylisocitrate dehydratase: acnA. Alternatively: Citrate <=> Isocitrate (R01324, EC 4.2.1.3). Catalysed by aconitate hydratase 2 / 2-methylisocitrate dehydratase: acnB; aconitate hydratase A / 2-methylisocitrate dehydratase: acnA.
(3) Isocitrate => 2-Oxoglutarate. Isocitrate + NADP+ <=> Oxalosuccinate + NADPH + H+ (R01899, EC 1.1.1.42). Catalysed by isocitrate dehydrogenase: JWU58_10675. Then: Oxalosuccinate <=> 2-Oxoglutarate + CO2 (R00268, EC 1.1.1.42). Catalysed by isocitrate dehydrogenase: JWU58_10675. Alternatively: Isocitrate + NADP+ <=> 2-Oxoglutarate + CO2 + NADPH + H+ (R00267, EC 1.1.1.42). Catalysed by isocitrate dehydrogenase: JWU58_10675.

Reaction sequence 3 (genes listed for only part of it)
(1) L-Glutamate => N-Acetyl-L-glutamate. Acetyl-CoA + L-Glutamate <=> CoA + N-Acetyl-L-glutamate (R00259, EC 2.3.1.1). Catalysed by glutamate N-acetyltransferase / amino-acid N-acetyltransferase: argJ (JWU58_06845); amino-acid N-acetyltransferase: argA (JWU58_02010).
(2) N-Acetyl-L-glutamate => N-Acetyl-L-glutamate 5-phosphate. ATP + N-Acetyl-L-glutamate <=> ADP + N-Acetyl-L-glutamate 5-phosphate (R02649, EC 2.7.2.8). Catalysed by acetylglutamate kinase: argB (JWU58_01450).
(3) N-Acetyl-L-glutamate 5-phosphate => N-Acetyl-L-glutamate 5-semialdehyde. Reaction R03443.
(4) N-Acetyl-L-glutamate 5-semialdehyde => N-Acetylornithine. N-Acetylornithine + 2-Oxoglutarate <=> N-Acetyl-L-glutamate 5-semialdehyde + L-Glutamate (R02283, EC 2.6.1.11). Catalysed by acetylornithine/N-succinyldiaminopimelate aminotransferase: JWU58_05840.
(5) N-Acetylornithine => L-Ornithine. N-Acetylornithine + H2O <=> Acetate + L-Ornithine (R00669, EC 3.5.1.16). Catalysed by acetylornithine deacetylase: argE (JWU58_02005). Alternatively: N-Acetylornithine + L-Glutamate <=> L-Ornithine + N-Acetyl-L-glutamate (R02282, EC 2.3.1.35). Catalysed by glutamate N-acetyltransferase / amino-acid N-acetyltransferase: argJ.

Reaction sequence 4
(1) 3-Methyl-2-oxobutanoic acid + Acetyl-CoA => alpha-Isopropylmalate. alpha-Isopropylmalate + CoA <=> Acetyl-CoA + 3-Methyl-2-oxobutanoic acid + H2O (R01213, EC 2.3.3.13). Catalysed by 2-isopropylmalate synthase: leuA (JWU58_06040).
(2) alpha-Isopropylmalate => (2R,3S)-3-Isopropylmalate. alpha-Isopropylmalate <=> 2-Isopropylmaleate + H2O (R03968, EC 4.2.1.33). Catalysed by 3-isopropylmalate/(R)-2-methylmalate dehydratase large subunit: leuC (JWU58_17870); 3-isopropylmalate/(R)-2-methylmalate dehydratase small subunit: leuD (JWU58_17865). Then: (2R,3S)-3-Isopropylmalate <=> 2-Isopropylmaleate + H2O (R04001, EC 4.2.1.33). Catalysed by 3-isopropylmalate/(R)-2-methylmalate dehydratase large subunit: leuC; 3-isopropylmalate/(R)-2-methylmalate dehydratase small subunit: leuD.
(3) (2R,3S)-3-Isopropylmalate => 4-Methyl-2-oxopentanoate. (2R,3S)-3-Isopropylmalate + NAD+ <=> (2S)-2-Isopropyl-3-oxosuccinate + NADH + H+ (R04426, EC 1.1.1.85). Catalysed by 3-isopropylmalate dehydrogenase: leuB (JWU58_17855). Then: 4-Methyl-2-oxopentanoate + CO2 <=> (2S)-2-Isopropyl-3-oxosuccinate (R01652). Non-enzymatic.

Reaction sequence 5 (genes listed for only part of it)
(1) Pyruvate => (R)-2-Methylmalate. Reaction R07399.
(2) (R)-2-Methylmalate => 2-Methylmaleate. (R)-2-Methylmalate <=> 2-Methylmaleate + H2O (R03896, EC 4.2.1.35). Catalysed by 3-isopropylmalate/(R)-2-methylmalate dehydratase large subunit: leuC; 3-isopropylmalate/(R)-2-methylmalate dehydratase small subunit: leuD.
(3) 2-Methylmaleate => D-erythro-3-Methylmalate. 2-Methylmaleate + H2O <=> D-erythro-3-Methylmalate (R03898, EC 4.2.1.35). Catalysed by 3-isopropylmalate/(R)-2-methylmalate dehydratase large subunit: leuC; 3-isopropylmalate/(R)-2-methylmalate dehydratase small subunit: leuD.
(4) D-erythro-3-Methylmalate => 2-Oxobutanoate. 2-Oxobutanoate + CO2 + NADH + H+ <=> D-erythro-3-Methylmalate + NAD+ (R00994, EC 1.1.1.85). Catalysed by 3-isopropylmalate dehydrogenase: leuB.

Further reactions
4-Phospho-L-aspartate => L-Aspartate 4-semialdehyde. L-Aspartate 4-semialdehyde + Orthophosphate + NADP+ <=> 4-Phospho-L-aspartate + NADPH + H+ (R02291, EC 1.2.1.11). Catalysed by aspartate-semialdehyde dehydrogenase: asd (JWU58_17850).
2-Oxoglutarate => Succinyl-CoA. 2-Oxoglutarate + CoA + NAD+ <=> Succinyl-CoA + CO2 + NADH + H+ (R08549, EC 1.2.1.105). Catalysed by dihydrolipoyl dehydrogenase: lpdA (JWU58_00785), lpdA (JWU58_11090), lpdA (JWU58_19590); 2-oxoglutarate dehydrogenase E2 component (dihydrolipoamide succinyltransferase): odhB (JWU58_19595).
2-Oxoadipate => Glutaryl-CoA. 2-Oxoadipate + CoA + NAD+ <=> Glutaryl-CoA + CO2 + NADH + H+ (R01933, EC 1.2.1.-). Catalysed by dihydrolipoyl dehydrogenase: lpdA; 2-oxoglutarate dehydrogenase E2 component (dihydrolipoamide succinyltransferase): odhB.
Pyruvate => Acetyl-CoA. Pyruvate + CoA + NAD+ <=> Acetyl-CoA + CO2 + NADH + H+ (R00209, EC 1.2.1.104). Catalysed by pyruvate dehydrogenase E1 component: aceE (JWU58_25090); dihydrolipoyl dehydrogenase: lpdA; pyruvate dehydrogenase E2 component (dihydrolipoyllysine-residue acetyltransferase): aceF (JWU58_25095).
3-Methyl-2-oxobutanoic acid => 2-Methylpropanoyl-CoA. 3-Methyl-2-oxobutanoic acid + CoA + NAD+ <=> 2-Methylpropanoyl-CoA + CO2 + NADH + H+ (R01210, EC 1.2.1.25). Catalysed by 2-oxoisovalerate dehydrogenase E1 component subunit alpha: JWU58_11105; 2-oxoisovalerate dehydrogenase E1 component subunit beta: JWU58_11100; dihydrolipoyl dehydrogenase: lpdA; 2-oxoisovalerate dehydrogenase E2 component (dihydrolipoyl transacylase): JWU58_11095.
(S)-3-Methyl-2-oxopentanoic acid => (S)-2-Methylbutanoyl-CoA. (S)-3-Methyl-2-oxopentanoic acid + CoA + NAD+ <=> (S)-2-Methylbutanoyl-CoA + CO2 + NADH + H+ (R03171, EC 1.2.1.25). Catalysed by 2-oxoisovalerate dehydrogenase E1 component subunit alpha: JWU58_11105; 2-oxoisovalerate dehydrogenase E1 component subunit beta: JWU58_11100; dihydrolipoyl dehydrogenase: lpdA; 2-oxoisovalerate dehydrogenase E2 component (dihydrolipoyl transacylase): JWU58_11095.
alpha-Isopropylmalate => (2R,3S)-3-Isopropylmalate. (2R,3S)-3-Isopropylmalate <=> alpha-Isopropylmalate (R10170, EC 4.2.1.33). Catalysed by 3-isopropylmalate/(R)-2-methylmalate dehydratase large subunit: leuC; 3-isopropylmalate/(R)-2-methylmalate dehydratase small subunit: leuD.
(2R,3S)-3-Isopropylmalate => 4-Methyl-2-oxopentanoate. (2R,3S)-3-Isopropylmalate + NAD+ <=> 4-Methyl-2-oxopentanoate + CO2 + NADH + H+ (R10052, EC 1.1.1.85). Catalysed by 3-isopropylmalate dehydrogenase: leuB.
4-Methyl-2-oxopentanoate => 3-Methylbutanoyl-CoA. 4-Methyl-2-oxopentanoate + CoA + NAD+ <=> 3-Methylbutanoyl-CoA + CO2 + NADH + H+ (R01651, EC 1.2.1.25). Catalysed by 2-oxoisovalerate dehydrogenase E1 component subunit alpha: JWU58_11105; 2-oxoisovalerate dehydrogenase E1 component subunit beta: JWU58_11100; dihydrolipoyl dehydrogenase: lpdA; 2-oxoisovalerate dehydrogenase E2 component (dihydrolipoyl transacylase): JWU58_11095.
2-(2'-Methylthio)ethylmalic acid <=> 3-(2'-Methylthio)ethylmalic acid (R08620, EC 4.2.1.170). Catalysed by 3-isopropylmalate/(R)-2-methylmalate dehydratase large subunit: leuC.
2-(3'-Methylthio)propylmalic acid <=> 3-(3'-Methylthio)propylmalic acid (R08624, EC 4.2.1.170). Catalysed by 3-isopropylmalate/(R)-2-methylmalate dehydratase large subunit: leuC.
2-(4'-Methylthio)butylmalic acid <=> 3-(4'-Methylthio)butylmalic acid (R08628, EC 4.2.1.170). Catalysed by 3-isopropylmalate/(R)-2-methylmalate dehydratase large subunit: leuC.
2-(5'-Methylthio)pentylmalic acid <=> 3-(5'-Methylthio)pentylmalic acid (R08634, EC 4.2.1.170). Catalysed by 3-isopropylmalate/(R)-2-methylmalate dehydratase large subunit: leuC.
2-(6'-Methylthio)hexylmalic acid <=> 3-(6'-Methylthio)hexylmalic acid (R08641, EC 4.2.1.170). Catalysed by 3-isopropylmalate/(R)-2-methylmalate dehydratase large subunit: leuC.
2-(7'-Methylthio)heptylmalic acid <=> 3-(7'-Methylthio)heptylmalic acid (R08645, EC 4.2.1.170). Catalysed by 3-isopropylmalate/(R)-2-methylmalate dehydratase large subunit: leuC.

Name of this pathway: 2-Oxocarboxylic acid metabolism - Pseudomonas atacamensis
KEGG pathway pata01210
Class: Pathway map

2-Oxocarboxylic acids, also called 2-oxo acids and alpha-keto acids, are the most elementary set of metabolites that includes pyruvate (2-oxopropanoate), 2-oxobutanoate, oxaloacetate (2-oxosuccinate) and 2-oxoglutarate. This diagram illustrates the architecture of chain extension and modification reaction modules for 2-oxocarboxylic acids. The chain extension module RM001 is a tricarboxylic pathway where acetyl-CoA derived carbon is used to extend the chain length by one. The chain modification modules RM002 (including RM032) and RM033, together with a reductive amination step (RC00006 or RC00036), generate basic and branched-chain amino acids, respectively. The modification module RM030 is used in the biosynthesis of glucosinolates, a class of plant secondary metabolites, for conversion to oxime followed by addition of thio-glucose moiety. Furthermore, the chain extension from 2-oxoadipate to 2-oxosuberate is followed by coenzyme B biosynthesis in methonogenic archaea.

Modules complete in this genome
Valine/isoleucine biosynthesis, pyruvate => valine / 2-oxobutanoate => isoleucine (M00019)
Ornithine biosynthesis, glutamate => ornithine (M00028)
Citrate cycle, first carbon oxidation, oxaloacetate => 2-oxoglutarate (M00010)
Citrate cycle, second carbon oxidation, 2-oxoglutarate => oxaloacetate (M00011)
Leucine biosynthesis, 2-oxoisovalerate => 2-oxoisocaproate (M00432)
Pyruvate oxidation, pyruvate => acetyl-CoA (M00307)
